L-glutamine degradation I in an organism or community that the file does not name
Subsystem of BH (cumbof/muODE), a genome-scale metabolic model of an organism or community that the file does not name. It holds 4 reactions and 1 gene.

- H2O + L-Glutamine -> NH3 + L-Glutamate in the cytosol. L-Glutamine amidohydrolase (EC 3.5.1.38, 3.5.1.1), encoded by CP136423_1_1847.
- H2O + L-Asparagine -> NH3 + L-Aspartate in the cytosol. L-Asparagine amidohydrolase (EC 3.5.1.38, 3.5.1.1), encoded by CP136423_1_1847.
- L-Aspartate -> NH3 + Fumarate in the cytosol. L-Aspartate ammonia-lyase (EC 3.5.1.38, 3.5.1.1), encoded by CP136423_1_1847.
- H2O + D-Glutamine -> NH3 + D-Glutamate in the cytosol. D-Glutamine amidohydrolase (EC 3.5.1.38, 3.5.1.1), encoded by CP136423_1_1847.